Streptococcus_criceti_MAG_02_testmultiplegenomes (TheMEMOLab/SalmonMicrobialGenomeAtlas_SMGA): Vitamin B6 metabolism
Organism: Streptococcus criceti
5 reactions and 5 genes.

1. O-Phospho-4-hydroxy-L-threonine:2-oxoglutarate aminotransferase (OHPBAT), EC 2.6.1.52
   L-glutamate + 2-Oxo-3-hydroxy-4-phosphobutanoate <-> 2-Oxoglutarate + O-Phospho-4-hydroxy-L-threonine  (cytosol)
   Genes: Streptococcus_criceti_MAG_02__testmultiplegenomes.RAST.CDS.1183

2. 4-Hydroxy-L-threonine synthase (4HTHRS), EC 4.2.3, 4.2.3.1
   Water + O-Phospho-4-hydroxy-L-threonine -> 4-Hydroxy-L-threonine + hydrogenphosphate  (cytosol)
   Genes: Streptococcus_criceti_MAG_02__testmultiplegenomes.RAST.CDS.3127

3. Pyridoxamine Kinase (PYDAMK), EC 2.7.1.35
   ATP + Pyridoxamine -> ADP + proton + Pyridoxamine 5-phosphate  (cytosol)
   Genes: Streptococcus_criceti_MAG_02__testmultiplegenomes.RAST.CDS.2962

4. Pyridoxal Kinase (PYDXK), EC 2.7.1.35
   ATP + Pyridoxal -> ADP + proton + Pyridoxal 5-phosphate  (cytosol)
   Genes: Streptococcus_criceti_MAG_02__testmultiplegenomes.RAST.CDS.2962

5. Pyridoxal 5-Phosphate Phosphatase (PYDXPP), EC 3.1.3.74
   Water + Pyridoxal 5-phosphate -> hydrogenphosphate + Pyridoxal  (cytosol)
   Genes: Streptococcus_criceti_MAG_02__testmultiplegenomes.RAST.CDS.2260 or Streptococcus_criceti_MAG_02__testmultiplegenomes.RAST.CDS.2051

Genes: Streptococcus_criceti_MAG_02__testmultiplegenomes.RAST.CDS.3127, Streptococcus_criceti_MAG_02__testmultiplegenomes.RAST.CDS.1183, Streptococcus_criceti_MAG_02__testmultiplegenomes.RAST.CDS.2962, Streptococcus_criceti_MAG_02__testmultiplegenomes.RAST.CDS.2260, Streptococcus_criceti_MAG_02__testmultiplegenomes.RAST.CDS.2051